Drug metabolism - other enzymes in Acidaminococcus intestini (metagenomic species pangenome msp_0221)
Subsystem of Gut microbiome atlas model msp_0221, a genome-scale metabolic model of Acidaminococcus intestini (metagenomic species pangenome msp_0221). It holds 11 reactions.
The model file names no subsystems; reactions are grouped by the subsystem or pathway that their identifiers have in BiGG, VMH, KEGG or MetaCyc, so a group may be only a fragment of its pathway.

1. 5'-deoxy-5-fluorocytidine aminohydrolase (rxn11749), EC 3.5.4.5
   NH3 + Doxifluridine => H2O + H+ + 5'-Deoxy-5-fluorocytidine  (cytosol)

2. 5,6-dihydro-5-fluorouracil amidohydrolase (rxn11755), EC 3.5.2.2
   H2O + 5-Fluorodihydrouracil => H+ + 2-Fluoro-3-ureidopropionic acid  (cytosol)

3. alpha-fluoro-beta-ureidopropionic acid amidohydrolase (rxn11756), EC 3.5.1.6
   H2O + 2 H+ + 2-Fluoro-3-ureidopropionic acid => CO2 + NH3 + alpha-Fluoro-beta-alanine  (cytosol)

4. 5-fluorouridine:phosphate alpha-D-ribosyltransferase (rxn11757), EC 2.4.2.3
   Ribose 1-phosphate + 5-FU <=> Phosphate + H+ + 5-Fluorouridine  (cytosol)

5. ATP:5-fluorouridine 5'-phosphotransferase (rxn11760), EC 2.7.1.48
   ATP + 5-Fluorouridine <=> ADP + 5-Fluorouridine monophosphate  (cytosol)

6. 5-fluorouridine monophosphate:diphosphate (rxn11759), EC 2.4.2.10
   PRPP + 5-FU => PPi + 5-Fluorouridine monophosphate  (cytosol)

7. 6-thioinosine 5'-monophosphate:diphosphate (rxn11765), EC 2.4.2.8
   PRPP + Mercaptopurine <=> PPi + 6-Thioinosine 5'-monophosphate  (cytosol)

8. 6-thioinosine 5'-monophosphate:NAD+ oxidoreductase (rxn11768), EC 1.1.1.205
   H2O + NAD + 6-Thioinosine 5'-monophosphate <=> NADH + H+ + 6-Thioxanthine 5'-monophosphate  (cytosol)

9. 6-methylthiopurine 5'-monophosphate ribonucleotide:diphosphate (rxn11766), EC 2.4.2.8
   PRPP + 6-Methylmercaptopurine => PPi + 6-Methylthioinosine-5'-monophosphate  (cytosol)

10. 6-thioguanosine monophosphate:diphosphate (rxn11773), EC 2.4.2.8
   PRPP + Thioguanine <=> PPi + 6-Thioguanosine monophosphate  (cytosol)

11. 6-thioxanthine 5'-monophosphate:L-glutamine amido-ligase (rxn11772), EC 6.3.5.2
   PPi + AMP + L-Glutamate + H+ + 6-Thioguanosine monophosphate => H2O + ATP + L-Glutamine + 6-Thioxanthine 5'-monophosphate  (cytosol)